AGORA2 Salmonella enterica subsp enterica serovar Typhimurium str STm6: Vitamin B6 metabolism
Organism: Salmonella enterica subsp enterica serovar Typhimurium str STm6
14 reactions and 17 genes.

- D-Erythrose 4-phosphate + H2O + NAD+ <=> 4-Phospho-D-erythronate + 2 H+ + NADH in the cytosol. Erythrose 4-phosphate dehydrogenase (EC 1.2.1.72), encoded by B575_RS40310 or (B575_RS47485 or WP_000218338.1).
- 4-Phospho-D-erythronate + NAD+ <=> H+ + NADH + 2-Oxo-3-hydroxy-4-phosphobutanoate in the cytosol. Erythronate 4-phosphate (4per) dehydrogenase (EC 1.1.1.290), encoded by WP_000699178.1 or B575_RS30255.
- L-glutamate + 2-Oxo-3-hydroxy-4-phosphobutanoate <=> 2-Oxoglutarate + O-Phospho-4-hydroxy-L-threonine in the cytosol. O-Phospho-4-hydroxy-L-threonine:2-oxoglutarate aminotransferase (EC 2.6.1.52), encoded by B575_RS40680.
- H2O + O-Phospho-4-hydroxy-L-threonine => 4-Hydroxy-L-threonine + phosphate in the cytosol. 4-Hydroxy-L-threonine synthase (EC 4.2.3.1), encoded by B575_RS42870 or WP_000781105.1.
- NAD+ + O-Phospho-4-hydroxy-L-threonine <=> 2-Amino-3-oxo-4-phosphonooxybutyrate + H+ + NADH in the cytosol. NAD-dependent threonine 4-phosphate dehydrogenase (EC 1.1.1.262), encoded by (B575_RS43580 or B575_RS43935) or (B575_RS43580 or B575_RS43935).
- 2-Amino-3-oxo-4-phosphonooxybutyrate + H+ => 3-Amino-2-oxopropyl phosphate + CO2 in the cytosol. 4-hydroxythreonine-4-phosphate dehydrogenase (EC 1.1.1.262), encoded by B575_RS43935 or B575_RS43580.
- 3-Amino-2-oxopropyl phosphate + 1-deoxy-D-xylulose 5-phosphate => 2 H2O + H+ + Pyridoxine 5-phosphate + phosphate in the cytosol. pyridoxine 5-phosphate synthase (EC 2.6.99.2), encoded by B575_RS31790 or WP_000818972.1.
- O2 + Pyridoxine 5-phosphate => Hydrogen peroxide + Pyridoxal 5-phosphate in the cytosol. Pyridoxine 5-Phosphate Oxidase (EC 1.4.3.5), encoded by B575_RS39550.
- NAD+ + Pyridoxine 5-phosphate => H+ + NADH + Pyridoxal 5-phosphate in the cytosol. pyridoxine 5-phosphate oxidase (anaerboic (EC 1.4.3.5), no gene assigned.
- NAD+ + O-Phospho-4-hydroxy-L-threonine <=> 3-Amino-2-oxopropyl phosphate + CO2 + NADH in the cytosol. 4-(phosphonooxy)threonine:NAD oxidoreductase, encoded by B575_RS43580 or B575_RS43935.
- ATP + Pyridoxamine => ADP + H+ + Pyridoxamine 5-phosphate in the cytosol. Pyridoxamine Kinase (EC 2.7.1.35), encoded by (B575_RS46140 or B575_RS39540) or (B575_RS42865 or WP_000241685.1).
- H2O + O2 + Pyridoxamine 5-phosphate => Hydrogen peroxide + Ammonium + Pyridoxal 5-phosphate in the cytosol. Pyridoxamine 5-Phosphate Oxidase (EC 1.4.3.5), encoded by B575_RS39550.
- ATP + Pyridoxal => ADP + H+ + Pyridoxal 5-phosphate in the cytosol. Pyridoxal Kinase (EC 2.7.1.35), encoded by (B575_RS39540 or B575_RS46140) or (B575_RS42865 or WP_000241685.1).
- ATP + Pyridoxine => ADP + H+ + Pyridoxine 5-phosphate in the cytosol. Pyridoxine Kinase (EC 2.7.1.35), encoded by (B575_RS39540 or B575_RS46140) or (WP_000241685.1 or B575_RS42865).

Genes: B575_RS42870, WP_000781105.1, B575_RS43935, B575_RS43580, B575_RS40310, B575_RS47485, WP_000218338.1, B575_RS40680, B575_RS39550, B575_RS31790, WP_000818972.1, WP_000699178.1, B575_RS30255, B575_RS46140, B575_RS39540, B575_RS42865, WP_000241685.1